One subsystem of bigg_iAF692-sbml3 (dengxiao01/model_contorl), a genome-scale metabolic model of Methanosarcina barkeri str. Fusaro: 12 reactions and 16 genes.
The model file names no subsystems; reactions are grouped by the subsystem or pathway that their identifiers have in BiGG, VMH, KEGG or MetaCyc, so a group may be only a fragment of its pathway.

1. mnxr102543c3, EC 3.1.3.18, 3.1.3.29, 5.4.2.4
   2-phosphoglycolate + H2O → glycolate + phosphate  (cytoplasm)
   Genes: Mbar_A2894 or Mbar_A2726

2. mnxr145194c3, EC 2.7.1.1, 2.7.1.4
   beta-D-fructose + ATP → beta-D-fructose 6-phosphate + H(+) + ADP  (cytoplasm)
   Genes: Fructokinase [Mbar_A2838]

3. mnxr191977c3, EC 5.3.1.8
   alpha-D-mannose 6-phosphate ⇌ beta-D-fructose 6-phosphate  (cytoplasm)
   Genes: Mbar_A3140

4. mnxr145703c3, EC 5.4.2.2, 5.4.2.8
   alpha-D-mannose 6-phosphate ⇌ alpha-D-mannose 1-phosphate  (cytoplasm)
   Genes: Mbar_A2225 or Mbar_A0721

5. mnxr152172c3
   UDP-alpha-D-glucose → UDP + Glycogen  (cytoplasm)
   Genes: Mbar_A0296

6. mnxr145023c3
   Glycogen + H2O → D-glucose  (cytoplasm)
   Genes: Isoamylase [Mbar_A2517] or Mbar_A1916 or Glucoamylase [Mbar_A0540]

7. mnxr153527c3, EC 4.1.2.17
   L-fuculose 1-phosphate ⇌ (S)-lactaldehyde + dihydroxyacetone phosphate  (cytoplasm)
   Genes: Mbar_A1249

8. mnxr95764c3, EC 3.1.3.1, 3.1.3.2
   dihydroxyacetone phosphate + H2O → dihydroxyacetone + phosphate  (cytoplasm)
   Genes: Mbar_A1231

9. mnxr189770c3, EC 6.2.1.2, 6.2.1.30
   ATP + CoA + 2-phenylacetate → phenylacetyl-CoA + diphosphate + AMP  (cytoplasm)
   Genes: Mbar_A2986

10. mnxr189840c3, EC 2.7.1.15
   D-ribose + H(+) + ATP → alpha-D-ribose 5-phosphate + ADP  (cytoplasm)
   Genes: Mbar_A2903

11. mnxr190517c3, EC 6.2.1.13
   propanoate + ATP + CoA ⇌ propanoyl-CoA + ADP + phosphate  (cytoplasm)
   Genes: Mbar_A3662

12. mnxr95749c3, EC 1.2.1.19, 1.2.1.24, 1.2.1.3, 1.2.1.31, 1.2.1.36, 1.2.1.48, 1.2.1.5, 1.2.1.69, 1.2.1.88
   acetaldehyde + NAD(+) + H2O → NADH + 2 H(+) + acetate  (cytoplasm)
   Genes: Mbar_A2387

Subsystem: Alternate Carbon Metabolism